Ether lipid metabolism - Pseudomonas aeruginosa B18
KEGG pathway sech00565
Organism: Pseudomonas aeruginosa B18 (Prokaryotes > Bacteria > other Gammaproteobacteria > Pseudomonas)
Projected from a reference pathway through KEGG orthologs, so not all of it need apply to this organism.
Class: Metabolism > Lipid metabolism

Reactions
  O-1-Alk-1-enyl-2-acyl-sn-glycero-3-phosphoethanolamine => 1-Alkenyl-2-acylglycerol. O-1-Alk-1-enyl-2-acyl-sn-glycero-3-phosphoethanolamine + H2O <=> 1-Alkenyl-2-acylglycerol + Ethanolamine phosphate (R07381, EC 3.1.4.3). Catalysed by phospholipase C: B18_15865, B18_29600.
  Acylglycerone phosphate => O-Alkylglycerone phosphate. Acylglycerone phosphate + Long-chain alcohol <=> O-Alkylglycerone phosphate + Long-chain acid anion (R04311, EC 2.5.1.26). Catalysed by alkyldihydroxyacetonephosphate synthase: B18_28105.
